# Metabolic pathways - Bifidobacterium breve JCM 7017 (part 4 of 4)
KEGG pathway bbrj01100
Organism: Bifidobacterium breve JCM 7017 (Prokaryotes > Bacteria > Actinomycetota > Bifidobacterium)
Projected from a reference pathway through KEGG orthologs, so not all of it need apply to this organism.

Further reactions
Undecaprenyl-diphospho-N-acetylmuramoyl-L-alanyl-D-glutamyl-meso-2,6-diaminopimeloyl-D-alanyl-D-alanine <=> Undecaprenyl-diphospho-N-acetylmuramoyl-(N-acetylglucosamine)-L-alanyl-D-glutamyl-meso-2,6-diaminopimeloyl-D-alanyl-D-alanine. Undecaprenyl-diphospho-N-acetylmuramoyl-L-alanyl-D-glutamyl-meso-2,6-diaminopimeloyl-D-alanyl-D-alanine + UDP-N-acetyl-alpha-D-glucosamine <=> Undecaprenyl-diphospho-N-acetylmuramoyl-(N-acetylglucosamine)-L-alanyl-D-glutamyl-meso-2,6-diaminopimeloyl-D-alanyl-D-alanine + UDP (R05032, EC 2.4.1.227). Catalysed by UDP-N-acetylglucosamine--N-acetylmuramyl-(pentapeptide) pyrophosphoryl-undecaprenol N-acetylglucosamine transferase: B7017_1228.
Sucrose <=> D-Glucose + D-Fructose. Sucrose + H2O <=> D-Fructose + D-Glucose (R00801, EC 3.2.1.10, 3.2.1.20, 3.2.1.26). Catalysed by oligo-1,6-glucosidase: B7017_0510, B7017_2068; alpha-glucosidase: B7017_0128, B7017_0134, B7017_1661; beta-fructofuranosidase: B7017_1528.
Sucrose <=> D-Glucose 1-phosphate. Sucrose + Orthophosphate <=> D-Fructose + D-Glucose 1-phosphate (R00803, EC 2.4.1.7). Catalysed by sucrose phosphorylase: B7017_0115.
Cellobiose <=> D-Glucose. Cellobiose + H2O <=> 2 D-Glucose (R00306, EC 3.2.1.21). Catalysed by beta-glucosidase: B7017_1631, B7017_2108, B7017_2112; beta-glucosidase: B7017_0124, B7017_1857.
Cellodextrin <=> Cellobiose. Cellodextrin + (n-2) H2O <=> (n-2) D-Glucose + Cellobiose (R02887, EC 3.2.1.21). Catalysed by beta-glucosidase: B7017_1631, B7017_2108, B7017_2112; beta-glucosidase: B7017_0124, B7017_1857.
1,3-beta-D-Glucan <=> D-Glucose. 1,3-beta-D-Glucan + H2O <=> D-Glucose + 1,3-beta-D-Glucan (R00308, EC 3.2.1.58). Catalysed by glucan 1,3-beta-glucosidase: B7017_1627.
beta-D-Glucoside <=> D-Glucose. beta-D-Glucoside + H2O <=> D-Glucose + ROH (R03527, EC 3.2.1.21). Catalysed by beta-glucosidase: B7017_1631, B7017_2108, B7017_2112; beta-glucosidase: B7017_0124, B7017_1857.
D-Glucuronolactone <=> D-Glucarate. D-Glucuronolactone + NAD+ + 2 H2O <=> D-Glucarate + NADH + H+ (R02957, EC 1.2.1.3). Catalysed by aldehyde dehydrogenase (NAD+): B7017_0533.
O-Succinyl-L-homoserine <=> 2-Oxobutanoate. O-Succinyl-L-homoserine + H2O <=> 2-Oxobutanoate + Succinate + Ammonia (R00999, EC 2.5.1.48). Catalysed by cystathionine gamma-synthase: B7017_0492.
O-Succinyl-L-homoserine <=> L-Homocysteine. O-Succinyl-L-homoserine + Hydrogen sulfide <=> L-Homocysteine + Succinate (R01288, EC 2.5.1.48). Catalysed by cystathionine gamma-synthase: B7017_0492.
Indole-3-acetaldehyde <=> Indole-3-acetate. Indole-3-acetaldehyde + NAD+ + H2O <=> Indole-3-acetate + NADH + H+ (R02678, EC 1.2.1.3). Catalysed by aldehyde dehydrogenase (NAD+): B7017_0533.
Nicotinate D-ribonucleotide <=> Nicotinate. Nicotinate D-ribonucleotide + Diphosphate + ADP + Orthophosphate <=> Nicotinate + 5-Phospho-alpha-D-ribose 1-diphosphate + ATP + H2O + H+ (R01724, EC 6.3.4.21). Catalysed by nicotinate phosphoribosyltransferase: B7017_0355.
Nicotinate <=> Nicotinamide. Nicotinamide + H2O <=> Nicotinate + Ammonia (R01268, EC 3.5.1.19). Catalysed by nicotinamidase/pyrazinamidase: B7017_0845.
Nicotinate D-ribonucleotide <=> Deamino-NAD+. Deamino-NAD+ + H2O <=> AMP + Nicotinate D-ribonucleotide (R03004, EC 3.6.1.22). Catalysed by NAD+ diphosphatase: B7017_0435.
NAD+ <=> NADP+. ATP + NAD+ <=> ADP + NADP+ (R00104, EC 2.7.1.23). Catalysed by NAD+ kinase: B7017_0671.
NAD+ <=> Nicotinamide. NAD+ + Histone N6-acetyl-L-lysine + H2O <=> Nicotinamide + Histone-L-lysine + O-Acetyl-ADP-ribose + H+ (R10633, EC 2.3.1.286). Catalysed by NAD-dependent protein deacetylase/lipoamidase: B7017_2066.
NAD+ <=> Nicotinamide. NAD+ + Protein N6-acetyl-L-lysine + H2O <=> Nicotinamide + Protein lysine + O-Acetyl-ADP-ribose + H+ (R10634, EC 2.3.1.286). Catalysed by NAD-dependent protein deacetylase/lipoamidase: B7017_2066.
NAD+ <=> NADP+. NADPH + NAD+ + H+ <=> NADP+ + NADH + H+ (R13176, EC 7.1.1.1). Catalysed by proton-translocating NAD(P)+ transhydrogenase subunit alpha: B7017_0890, B7017_0891; proton-translocating NAD(P)+ transhydrogenase subunit beta: B7017_0892.
dGDP <=> dGTP. dGTP + Pyruvate <=> dGDP + Phosphoenolpyruvate (R01858, EC 2.7.1.40). Catalysed by pyruvate kinase: B7017_0723.
dGDP <=> dGMP. ATP + dGMP <=> ADP + dGDP (R02090, EC 2.7.4.8). Catalysed by guanylate kinase: B7017_0596.
L-Alanine <=> D-Alanine (R00401, EC 5.1.1.1). Catalysed by alanine racemase: B7017_0497.
Indole <=> L-Tryptophan. L-Serine + Indole <=> L-Tryptophan + H2O (R00674, EC 4.2.1.20). Catalysed by tryptophan synthase alpha chain: B7017_0946; tryptophan synthase beta chain: B7017_0945.
Pyridoxamine phosphate <=> Pyridoxamine. ATP + Pyridoxamine <=> ADP + Pyridoxamine phosphate (R02493, EC 2.7.1.35). Catalysed by pyridoxine kinase: B7017_0781.
Thiamine <=> 5-(2-Hydroxyethyl)-4-methylthiazole + 4-Amino-5-hydroxymethyl-2-methylpyrimidine. Thiamine + H2O <=> 4-Amino-5-hydroxymethyl-2-methylpyrimidine + 5-(2-Hydroxyethyl)-4-methylthiazole + H+ (R02133, EC 3.5.99.2). Catalysed by thiaminase (transcriptional activator TenA): B7017_1028.
4-Amino-5-aminomethyl-2-methylpyrimidine <=> 4-Amino-5-hydroxymethyl-2-methylpyrimidine. 4-Amino-5-aminomethyl-2-methylpyrimidine + H2O <=> 4-Amino-5-hydroxymethyl-2-methylpyrimidine + Ammonia (R09993, EC 3.5.99.2). Catalysed by thiaminase (transcriptional activator TenA): B7017_1028.
dTTP <=> dTMP. dTTP + H2O <=> dTMP + Diphosphate (R11323, EC 3.6.1.-). Catalysed by nucleoside triphosphate pyrophosphatase: B7017_1944.
Biotin <=> Biotinyl-5'-AMP. ATP + Biotin <=> Diphosphate + Biotinyl-5'-AMP (R01074, EC 6.3.4.15). Catalysed by BirA family transcriptional regulator, biotin operon repressor / biotin---[acetyl-CoA-carboxylase] ligase: B7017_1917.
Biotinyl-5'-AMP <=> Holo-[carboxylase]. Biotinyl-5'-AMP + Apo-[carboxylase] <=> AMP + Holo-[carboxylase] (R05145, EC 6.3.4.15). Catalysed by BirA family transcriptional regulator, biotin operon repressor / biotin---[acetyl-CoA-carboxylase] ligase: B7017_1917.
HCO3- <=> CO2. HCO3- + H+ <=> CO2 + H2O (R10092, EC 4.2.1.1). Catalysed by carbonic anhydrase: B7017_0046.
ADP-glucose <=> alpha-Maltose 1-phosphate. ADP-glucose + D-Glucose 1-phosphate <=> ADP + alpha-Maltose 1-phosphate (R11530, EC 2.4.1.342). Catalysed by alpha-maltose-1-phosphate synthase: B7017_1037.
alpha-Maltose 1-phosphate <=> Amylose. alpha-Maltose 1-phosphate + Amylose(n) <=> Orthophosphate + Amylose(n+2) (R09994, EC 2.4.99.16). Catalysed by starch synthase (maltosyl-transferring): B7017_0276.
Starch <=> Dextrin. Starch <=> Dextrin + Maltose (R02112, EC 3.2.1.1, 3.2.1.133). Catalysed by alpha-amylase: B7017_0140; cyclomaltodextrinase / maltogenic alpha-amylase / neopullulanase: B7017_0831.
Cyclomaltodextrin <=> Maltodextrin. Cyclomaltodextrin + H2O <=> Maltodextrin (R03122, EC 3.2.1.54). Catalysed by cyclomaltodextrinase / maltogenic alpha-amylase / neopullulanase: B7017_0831.
Maltodextrin <=> Maltose. Maltodextrin + H2O <=> Maltose (R11262, EC 3.2.1.1, 3.2.1.133). Catalysed by alpha-amylase: B7017_0140; cyclomaltodextrinase / maltogenic alpha-amylase / neopullulanase: B7017_0831.
Maltose <=> D-Glucose. Maltose + H2O <=> 2 D-Glucose (R00028, EC 3.2.1.20). Catalysed by alpha-glucosidase: B7017_0128, B7017_0134, B7017_1661.
Maltose <=> D-Glucose. Amylose + n D-Glucose <=> n Maltose (R05196, EC 2.4.1.25). Catalysed by 4-alpha-glucanotransferase: B7017_0133, B7017_1852.
Tetrahydrobiopterin <=> 7,8-Dihydrobiopterin. Tetrahydrobiopterin + NADP+ <=> 7,8-Dihydrobiopterin + NADPH + H+ (R11765, EC 1.5.1.3). Catalysed by dihydrofolate reductase: B7017_1757.
Naringenin <=> Naringenin 7-O-beta-D-glucoside. Naringenin 7-O-beta-D-glucoside + H2O <=> Naringenin + beta-D-Glucose (R13081, EC 3.2.1.21). Catalysed by beta-glucosidase: B7017_1631, B7017_2108, B7017_2112; beta-glucosidase: B7017_0124, B7017_1857.
(S)-4-Hydroxymandelonitrile <=> Dhurrin. Dhurrin + H2O <=> (S)-4-Hydroxymandelonitrile + beta-D-Glucose (R10035, EC 3.2.1.21). Catalysed by beta-glucosidase: B7017_1631, B7017_2108, B7017_2112; beta-glucosidase: B7017_0124, B7017_1857.
Galactosylceramide <=> GM4. Galactosylceramide + N-Acetylneuraminate <=> GM4 + H2O (R04018, EC 3.2.1.18). Catalysed by sialidase-1: B7017_0178.
Reduced FMN <=> FMN. Reduced FMN + NADP+ <=> FMN + NADPH + H+ (R05706, EC 1.5.1.38). Catalysed by FMN reductase (NADPH): B7017_2061.
Propanoate <=> Propanoyl phosphate. ATP + Propanoate <=> ADP + Propanoyl phosphate (R01353, EC 2.7.2.1). Catalysed by acetate kinase: B7017_0744.
myo-Inositol 4-phosphate <=> myo-Inositol. myo-Inositol 4-phosphate + H2O <=> myo-Inositol + Orthophosphate (R01186, EC 3.1.3.25). Catalysed by myo-inositol-1(or 4)-monophosphatase: B7017_1584.
4-Aminobutyraldehyde <=> 4-Aminobutanoate. 4-Aminobutyraldehyde + NADP+ + H2O <=> 4-Aminobutanoate + NADPH + H+ (R01986, EC 1.2.1.3). Catalysed by aldehyde dehydrogenase (NAD+): B7017_0533.
4-Aminobutyraldehyde <=> 4-Aminobutanoate. 4-Aminobutyraldehyde + NAD+ + H2O <=> 4-Aminobutanoate + NADH + H+ (R02549, EC 1.2.1.3). Catalysed by aldehyde dehydrogenase (NAD+): B7017_0533.
3,4-Dihydroxymandelaldehyde <=> 3,4-Dihydroxyphenylethyleneglycol. 3,4-Dihydroxyphenylethyleneglycol + NAD+ <=> 3,4-Dihydroxymandelaldehyde + NADH + H+ (R04880, EC 1.1.1.1). Catalysed by acetaldehyde dehydrogenase / alcohol dehydrogenase: B7017_1841.
UDP-L-arabinose <=> UDP-L-arabinofuranose (R09009, EC 5.4.99.9). Catalysed by UDP-galactopyranose mutase: B7017_1982.
Lactose <=> alpha-D-Glucose + D-Galactose. Lactose + H2O <=> alpha-D-Glucose + D-Galactose (R01678, EC 3.2.1.23). Catalysed by beta-galactosidase: B7017_0010, B7017_1745.
Raffinose <=> Sucrose. Raffinose + H2O <=> D-Galactose + Sucrose (R01103, EC 3.2.1.22). Catalysed by alpha-galactosidase: B7017_0265, B7017_2073.
Raffinose <=> Melibiose. Raffinose + H2O <=> Melibiose + D-Fructose (R02410, EC 3.2.1.26). Catalysed by beta-fructofuranosidase: B7017_1528.
Melibiose <=> D-Glucose. Melibiose + H2O <=> D-Galactose + D-Glucose (R01101, EC 3.2.1.22). Catalysed by alpha-galactosidase: B7017_0265, B7017_2073.
Stachyose <=> D-Gal alpha 1->6D-Gal alpha 1->6D-Glucose. Stachyose + H2O <=> D-Gal alpha 1->6D-Gal alpha 1->6D-Glucose + D-Fructose (R03635, EC 3.2.1.26). Catalysed by beta-fructofuranosidase: B7017_1528.
D-Gal alpha 1->6D-Gal alpha 1->6D-Glucose <=> D-Galactose. D-Gal alpha 1->6D-Gal alpha 1->6D-Glucose + H2O <=> D-Galactose + Melibiose (R05549, EC 3.2.1.22). Catalysed by alpha-galactosidase: B7017_0265, B7017_2073.
Raffinose <=> Stachyose. Stachyose + H2O <=> Raffinose + D-Galactose (R03634, EC 3.2.1.22). Catalysed by alpha-galactosidase: B7017_0265, B7017_2073.
sn-Glycerol 3-phosphate <=> Glycerol. sn-Glycerol 3-phosphate + H2O <=> Glycerol + Orthophosphate (R00841, EC 3.1.3.21). Catalysed by glycerol-1-phosphatase: B7017_0665.
sn-Glycerol 3-phosphate <=> Glycerone phosphate. sn-Glycerol 3-phosphate + NAD+ <=> Glycerone phosphate + NADH + H+ (R00842, EC 1.1.1.94). Catalysed by glycerol-3-phosphate dehydrogenase (NAD(P)+): B7017_0296.
sn-Glycerol 3-phosphate <=> Glycerone phosphate. sn-Glycerol 3-phosphate + NADP+ <=> Glycerone phosphate + NADPH + H+ (R00844, EC 1.1.1.94). Catalysed by glycerol-3-phosphate dehydrogenase (NAD(P)+): B7017_0296.
1,2-Diacyl-sn-glycerol <=> 1,2-Diacyl-3-alpha-D-glucosyl-sn-glycerol. UDP-glucose + 1,2-Diacyl-sn-glycerol <=> UDP + 1,2-Diacyl-3-alpha-D-glucosyl-sn-glycerol (R10850, EC 2.4.1.337). Catalysed by 1,2-diacylglycerol 3-alpha-glucosyltransferase: B7017_0552.
N-Acetyl-D-glucosamine 6-phosphate <=> D-Glucosamine 6-phosphate. N-Acetyl-D-glucosamine 6-phosphate + H2O <=> D-Glucosamine 6-phosphate + Acetate (R02059, EC 3.5.1.25). Catalysed by N-acetylglucosamine-6-phosphate deacetylase: B7017_0814, B7017_1218.
N-Acetyl-D-glucosamine 6-phosphate <=> N-Acetyl-D-mannosamine 6-phosphate (R02087, EC 5.1.3.9). Catalysed by N-acylglucosamine-6-phosphate 2-epimerase: B7017_0169.
Ethylene glycol <=> Glycolaldehyde. Ethylene glycol + NAD+ <=> Glycolaldehyde + NADH + H+ (R01781, EC 1.1.1.77). Catalysed by lactaldehyde reductase: B7017_1701.
Taurocholate <=> Cholic acid. Taurocholate + H2O <=> Cholic acid + Taurine (R02797, EC 3.5.1.24). Catalysed by choloylglycine hydrolase: B7017_1020.
Glycocholate <=> Cholic acid. Glycocholate + H2O <=> Cholic acid + Glycine (R05835, EC 3.5.1.24). Catalysed by choloylglycine hydrolase: B7017_1020.
Lactosylceramide <=> Globotriaosylceramide. H2O + Globotriaosylceramide <=> D-Galactose + Lactosylceramide (R05961, EC 3.2.1.22). Catalysed by alpha-galactosidase: B7017_0265, B7017_2073.
CDP-diacylglycerol <=> Phosphatidylglycerophosphate. CDP-diacylglycerol + sn-Glycerol 3-phosphate <=> CMP + Phosphatidylglycerophosphate (R01801, EC 2.7.8.5). Catalysed by CDP-diacylglycerol---glycerol-3-phosphate 3-phosphatidyltransferase: B7017_1156.
CDP-diacylglycerol + Phosphatidylglycerol <=> Cardiolipin. Phosphatidylglycerol + CDP-diacylglycerol <=> Cardiolipin + CMP (R02030, EC 2.7.8.41). Catalysed by cardiolipin synthase (CMP-forming): B7017_0951.
D-Glucose 6-phosphate <=> D-Glucose. ATP + D-Glucose <=> ADP + D-Glucose 6-phosphate (R00299, EC 2.7.1.2). Catalysed by glucokinase: B7017_0168, B7017_0816, B7017_1221, B7017_1684.
D-Glucose 6-phosphate <=> D-Fructose 6-phosphate (R00771, EC 5.3.1.9). Catalysed by glucose-6-phosphate isomerase: B7017_0359.
Lactosylceramide <=> Glucosylceramide. Lactosylceramide + H2O <=> Glucosylceramide + D-Galactose (R03355, EC 3.2.1.23). Catalysed by beta-galactosidase: B7017_0010, B7017_1745.
Cys-Gly <=> Glycine + L-Cysteine. Cys-Gly + H2O <=> L-Cysteine + Glycine (R00899, EC 3.4.11.2). Catalysed by aminopeptidase N: B7017_0465.
R-S-Cysteinylglycine <=> S-Substituted L-cysteine. R-S-Cysteinylglycine + H2O <=> S-Substituted L-cysteine + Glycine (R04951, EC 3.4.11.2). Catalysed by aminopeptidase N: B7017_0465.
ITP <=> IMP. ITP + H2O <=> IMP + Diphosphate (R00720, EC 3.6.1.66). Catalysed by XTP/dITP diphosphohydrolase: B7017_0357.
Ethanol <=> Acetaldehyde. Ethanol + NAD+ <=> Acetaldehyde + NADH + H+ (R00754, EC 1.1.1.1). Catalysed by acetaldehyde dehydrogenase / alcohol dehydrogenase: B7017_1841.
D-Ribose <=> D-Ribose 5-phosphate. ATP + D-Ribose <=> ADP + D-Ribose 5-phosphate (R01051, EC 2.7.1.15). Catalysed by ribokinase: B7017_1139, B7017_1618.
ADP-ribose <=> D-Ribose 5-phosphate. ADP-ribose + H2O <=> AMP + D-Ribose 5-phosphate (R01054, EC 3.6.1.13, 3.6.1.-). Catalysed by ADP-ribose diphosphatase: B7017_0724.
Butanal <=> Butanoyl-CoA. Butanal + CoA + NAD+ <=> Butanoyl-CoA + NADH + H+ (R01172, EC 1.2.1.10). Catalysed by acetaldehyde dehydrogenase / alcohol dehydrogenase: B7017_1841.
O-Acetyl-L-homoserine <=> L-Homocysteine. O-Acetyl-L-homoserine + Hydrogen sulfide <=> L-Homocysteine + Acetate (R01287, EC 2.5.1.49). Catalysed by O-acetylhomoserine (thiol)-lyase: B7017_0782.
2-Dehydro-3-deoxy-D-xylonate <=> Pyruvate. 2-Dehydro-3-deoxy-D-xylonate <=> Pyruvate + Glycolaldehyde (R01782, EC 4.1.2.28). Catalysed by 2-dehydro-3-deoxy-D-pentonate aldolase: B7017_1260, B7017_1934.
Pyridoxal <=> Pyridoxine. Pyridoxine + NADP+ <=> Pyridoxal + NADPH + H+ (R01708, EC 1.1.1.65). Catalysed by pyridoxine 4-dehydrogenase: B7017_0331, B7017_0690.
O-Acetyl-L-homoserine <=> L-Homoserine. Acetyl-CoA + L-Homoserine <=> CoA + O-Acetyl-L-homoserine (R01776, EC 2.3.1.31). Catalysed by homoserine O-succinyltransferase/O-acetyltransferase: B7017_0278.
O-Acetyl-L-homoserine <=> L-Homocysteine. O-Acetyl-L-homoserine + Thiosulfate + Thioredoxin + H+ <=> L-Homocysteine + Sulfite + Thioredoxin disulfide + Acetate (R02026). Catalysed by cystathionine gamma-synthase: B7017_0492; O-acetylhomoserine (thiol)-lyase: B7017_0782.
Imidazole-4-acetaldehyde <=> Imidazole-4-acetate. Imidazole-4-acetaldehyde + NAD+ + H2O <=> Imidazole-4-acetate + NADH + H+ (R04065, EC 1.2.1.3). Catalysed by aldehyde dehydrogenase (NAD+): B7017_0533.
Propane-1,2-diol <=> (S)-Lactaldehyde. Propane-1,2-diol + NAD+ <=> (S)-Lactaldehyde + NADH + H+ (R02257, EC 1.1.1.77). Catalysed by lactaldehyde reductase: B7017_1701.
Nicotinamide D-ribonucleotide <=> NAD+. NAD+ + H2O <=> AMP + Nicotinamide D-ribonucleotide (R00103, EC 3.6.1.22). Catalysed by NAD+ diphosphatase: B7017_0435.
Nicotinamide D-ribonucleotide <=> NAD+. ATP + Nicotinamide D-ribonucleotide <=> Diphosphate + NAD+ (R00137, EC 2.7.7.18). Catalysed by nicotinate-nucleotide adenylyltransferase: B7017_0684.
Nicotinamide D-ribonucleotide <=> Nicotinate D-ribonucleotide. Nicotinamide D-ribonucleotide + H2O <=> Nicotinate D-ribonucleotide + Ammonia (R02322, EC 3.5.1.42). Catalysed by nicotinamide-nucleotide amidase: B7017_1155.
Deoxycytidine <=> Deoxyuridine. Deoxycytidine + H2O <=> Deoxyuridine + Ammonia (R02485, EC 3.5.4.5). Catalysed by cytidine deaminase: B7017_0858.
(R)-S-Lactoylglutathione <=> Methylglyoxal. (R)-S-Lactoylglutathione <=> Glutathione + Methylglyoxal (R02530, EC 4.4.1.5). Catalysed by lactoylglutathione lyase: B7017_1846.
beta-D-Fructose 6-phosphate <=> alpha-D-Glucose 6-phosphate. alpha-D-Glucose 6-phosphate <=> beta-D-Fructose 6-phosphate (R02740, EC 5.3.1.9). Catalysed by glucose-6-phosphate isomerase: B7017_0359.
2-Deoxy-D-ribose 5-phosphate <=> Deoxyribose. 2-Deoxy-D-ribose 5-phosphate + ADP <=> Deoxyribose + ATP (R02750, EC 2.7.1.15). Catalysed by ribokinase: B7017_1139, B7017_1618.
3-Oxoacyl-[acyl-carrier protein] <=> (3R)-3-Hydroxyacyl-[acyl-carrier protein]. (3R)-3-Hydroxyacyl-[acyl-carrier protein] + NADP+ <=> 3-Oxoacyl-[acyl-carrier protein] + NADPH + H+ (R02767, EC 1.1.1.100). Catalysed by 3-oxoacyl-[acyl-carrier protein] reductase: B7017_0146.
UDP-N-acetylmuramoyl-L-alanine <=> UDP-N-acetylmuramoyl-L-alanyl-D-glutamate. ATP + UDP-N-acetylmuramoyl-L-alanine + D-Glutamate <=> ADP + Orthophosphate + UDP-N-acetylmuramoyl-L-alanyl-D-glutamate (R02783, EC 6.3.2.9). Catalysed by UDP-N-acetylmuramoylalanine--D-glutamate ligase: B7017_1230.
UDP-N-acetylmuramoyl-L-alanyl-gamma-D-glutamyl-L-lysine <=> UDPMurNAc(oyl-L-Ala-D-gamma-Glu-L-Lys-D-Ala-D-Ala). ATP + UDP-N-acetylmuramoyl-L-alanyl-gamma-D-glutamyl-L-lysine + D-Alanyl-D-alanine <=> ADP + Orthophosphate + UDPMurNAc(oyl-L-Ala-D-gamma-Glu-L-Lys-D-Ala-D-Ala) (R04573, EC 6.3.2.10). Catalysed by UDP-N-acetylmuramoyl-tripeptide--D-alanyl-D-alanine ligase: B7017_1232.
UDPMurNAc(oyl-L-Ala-D-gamma-Glu-L-Lys-D-Ala-D-Ala) <=> MurAc(oyl-L-Ala-D-gamma-Glu-L-Lys-D-Ala-D-Ala)-diphospho-undecaprenol. UDPMurNAc(oyl-L-Ala-D-gamma-Glu-L-Lys-D-Ala-D-Ala) + di-trans,poly-cis-Undecaprenyl phosphate <=> UMP + MurAc(oyl-L-Ala-D-gamma-Glu-L-Lys-D-Ala-D-Ala)-diphospho-undecaprenol (R05629, EC 2.7.8.13). Catalysed by phospho-N-acetylmuramoyl-pentapeptide-transferase: B7017_1231.
MurAc(oyl-L-Ala-D-gamma-Glu-L-Lys-D-Ala-D-Ala)-diphospho-undecaprenol <=> Undecaprenyl-diphospho-N-acetylmuramoyl-(N-acetylglucosamine)-L-alanyl-gamma-D-glutamyl-L-lysyl-D-alanyl-D-alanine. MurAc(oyl-L-Ala-D-gamma-Glu-L-Lys-D-Ala-D-Ala)-diphospho-undecaprenol + UDP-N-acetyl-alpha-D-glucosamine <=> Undecaprenyl-diphospho-N-acetylmuramoyl-(N-acetylglucosamine)-L-alanyl-gamma-D-glutamyl-L-lysyl-D-alanyl-D-alanine + UDP (R05662, EC 2.4.1.227). Catalysed by UDP-N-acetylglucosamine--N-acetylmuramyl-(pentapeptide) pyrophosphoryl-undecaprenol N-acetylglucosamine transferase: B7017_1228.
Undecaprenyl-diphospho-N-acetylmuramoyl-(N-acetylglucosamine)-L-alanyl-gamma-D-glutamyl-L-lysyl-D-alanyl-D-alanine <=> Undecaprenyl-diphospho-N-acetylmuramoyl-(N-acetylglucosamine)-L-alanyl-D-isoglutaminyl-L-lysyl-D-alanyl-D-alanine. ATP + Undecaprenyl-diphospho-N-acetylmuramoyl-(N-acetylglucosamine)-L-alanyl-gamma-D-glutamyl-L-lysyl-D-alanyl-D-alanine + Ammonia <=> ADP + Orthophosphate + Undecaprenyl-diphospho-N-acetylmuramoyl-(N-acetylglucosamine)-L-alanyl-D-isoglutaminyl-L-lysyl-D-alanyl-D-alanine (R05030, EC 6.3.5.13). Catalysed by lipid II isoglutaminyl synthase (glutamine-hydrolysing): B7017_0233; lipid II isoglutaminyl synthase (glutamine-hydrolysing): B7017_0232.
XTP <=> Xanthosine 5'-phosphate. XTP + H2O <=> Xanthosine 5'-phosphate + Diphosphate (R02720, EC 3.6.1.66). Catalysed by XTP/dITP diphosphohydrolase: B7017_0357.
Pantetheine <=> Pantetheine 4'-phosphate. ATP + Pantetheine <=> ADP + Pantetheine 4'-phosphate (R02971, EC 2.7.1.33). Catalysed by type III pantothenate kinase: B7017_0485.
3-Mercaptolactate <=> Mercaptopyruvate. 3-Mercaptolactate + NAD+ <=> Mercaptopyruvate + NADH + H+ (R03104, EC 1.1.1.27). Catalysed by L-lactate dehydrogenase: B7017_0993, B7017_1244.
UDP-N-acetylmuramoyl-L-alanine <=> UDP-N-acetylmuramate. ATP + UDP-N-acetylmuramate + L-Alanine <=> ADP + Orthophosphate + UDP-N-acetylmuramoyl-L-alanine (R03193, EC 6.3.2.8). Catalysed by UDP-N-acetylmuramate--alanine ligase: B7017_1227.
O-Acetyl-L-homoserine <=> L-Cystathionine. O-Acetyl-L-homoserine + L-Cysteine <=> L-Cystathionine + Acetate (R03217, EC 2.5.1.48). Catalysed by cystathionine gamma-synthase: B7017_0492.
4-Trimethylammoniobutanal <=> 4-Trimethylammoniobutanoate. 4-Trimethylammoniobutanal + NAD+ + H2O <=> 4-Trimethylammoniobutanoate + NADH + H+ (R03283, EC 1.2.1.3). Catalysed by aldehyde dehydrogenase (NAD+): B7017_0533.
Carbamate <=> Carbamoyl phosphate. ATP + Carbamate <=> ADP + Carbamoyl phosphate (R01395, EC 6.3.5.5). Catalysed by carbamoyl-phosphate synthase large subunit: B7017_0594; carbamoyl-phosphate synthase small subunit: B7017_0593.
D-Allulose 6-phosphate <=> D-Fructose 6-phosphate (R09031, EC 5.1.3.-). Catalysed by D-allulose-6-phosphate 3-epimerase: B7017_1586.
L-Selenocysteine <=> L-Alanine + Hydrogen selenide. L-Selenocysteine + Reduced acceptor <=> Hydrogen selenide + L-Alanine + Acceptor (R03599, EC 4.4.1.16). Catalysed by cysteine desulfurase / selenocysteine lyase: B7017_0878.
2-Dehydro-3-deoxy-L-fuconate <=> L-Fuconate. L-Fuconate <=> 2-Dehydro-3-deoxy-L-fuconate + H2O (R03688, EC 4.2.1.68). Catalysed by L-fuconate dehydratase: B7017_1263, B7017_1938.
Glutaminyl-tRNA <=> L-Glutamyl-tRNA(Gln). Glutaminyl-tRNA + L-Glutamate + Orthophosphate + ADP <=> L-Glutamyl-tRNA(Gln) + L-Glutamine + ATP + H2O (R03905, EC 6.3.5.7). Catalysed by aspartyl-tRNA(Asn)/glutamyl-tRNA(Gln) amidotransferase subunit A: B7017_0252; aspartyl-tRNA(Asn)/glutamyl-tRNA(Gln) amidotransferase subunit B: B7017_0253; aspartyl-tRNA(Asn)/glutamyl-tRNA(Gln) amidotransferase subunit C: B7017_0251.
alpha-D-Galactosyl-(1->4)-beta-D-galactosyl-(1->4)-beta-D-glucosyl-(1<->1)-ceramide <=> Lactosylceramide. alpha-D-Galactosyl-(1->4)-beta-D-galactosyl-(1->4)-beta-D-glucosyl-(1<->1)-ceramide + H2O <=> D-Galactose + Lactosylceramide (R03618, EC 3.2.1.22). Catalysed by alpha-galactosidase: B7017_0265, B7017_2073.
GM3 <=> Lactosylceramide. Lactosylceramide + N-Acetylneuraminate <=> GM3 + H2O (R03491, EC 3.2.1.18). Catalysed by sialidase-1: B7017_0178.
5-Hydroxyindoleacetaldehyde <=> 5-Hydroxyindoleacetate. 5-Hydroxyindoleacetaldehyde + NAD+ + H2O <=> 5-Hydroxyindoleacetate + H+ + NADH (R04903, EC 1.2.1.3). Catalysed by aldehyde dehydrogenase (NAD+): B7017_0533.
L-Selenocysteine <=> L-Selenocystathionine. O-Phosphorylhomoserine + L-Selenocysteine <=> L-Selenocystathionine + Orthophosphate (R04944, EC 2.5.1.48). Catalysed by cystathionine gamma-synthase: B7017_0492.
L-Selenocystathionine <=> Selenohomocysteine. L-Selenocystathionine + H2O <=> Selenohomocysteine + Ammonia + Pyruvate (R04941, EC 4.4.1.13). Catalysed by cysteine-S-conjugate beta-lyase: B7017_0601; cysteine-S-conjugate beta-lyase: B7017_0771.
Selenohomocysteine <=> L-Selenomethionine. Selenohomocysteine + 5-Methyltetrahydropteroyltri-L-glutamate <=> L-Selenomethionine + Tetrahydropteroyltri-L-glutamate (R09365, EC 2.1.1.14). Catalysed by 5-methyltetrahydropteroyltriglutamate--homocysteine methyltransferase: B7017_1022.
L-Selenomethionine <=> Selenomethionyl-tRNA(Met). ATP + L-Selenomethionine + tRNA(Met) <=> AMP + Diphosphate + Selenomethionyl-tRNA(Met) (R04773, EC 6.1.1.10). Catalysed by methionyl-tRNA synthetase: B7017_2042.
L-Selenocysteine <=> L-Selenocystathionine. O-Succinyl-L-homoserine + L-Selenocysteine <=> L-Selenocystathionine + Succinate (R04946, EC 2.5.1.48). Catalysed by cystathionine gamma-synthase: B7017_0492.
trans-3-Chloroacrylic acid <=> trans-3-Chloroallyl aldehyde. trans-3-Chloroallyl aldehyde + H2O <=> trans-3-Chloroacrylic acid + 2 H+ (R05237, EC 1.2.1.3). Catalysed by aldehyde dehydrogenase (NAD+): B7017_0533.
trans-3-Chloroallyl aldehyde <=> trans-3-Chloro-2-propene-1-ol. trans-3-Chloro-2-propene-1-ol + NAD+ <=> trans-3-Chloroallyl aldehyde + NADH + H+ (R05233, EC 1.1.1.1). Catalysed by acetaldehyde dehydrogenase / alcohol dehydrogenase: B7017_1841.
cis-3-Chloroacrylic acid <=> cis-3-Chloroallyl aldehyde. cis-3-Chloroallyl aldehyde + H2O <=> cis-3-Chloroacrylic acid + 2 H+ (R05238, EC 1.2.1.3). Catalysed by aldehyde dehydrogenase (NAD+): B7017_0533.
cis-3-Chloroallyl aldehyde <=> cis-3-Chloro-2-propene-1-ol. cis-3-Chloro-2-propene-1-ol + NAD+ <=> cis-3-Chloroallyl aldehyde + NADH + H+ (R05234, EC 1.1.1.1). Catalysed by acetaldehyde dehydrogenase / alcohol dehydrogenase: B7017_1841.
Chloroacetic acid <=> Chloroacetaldehyde. Chloroacetaldehyde + NAD+ + H2O <=> Chloroacetic acid + NADH + H+ (R05286, EC 1.2.1.3). Catalysed by aldehyde dehydrogenase (NAD+): B7017_0533.
Chloroacetic acid <=> Glycolate. Chloroacetic acid + H2O <=> Glycolate + Hydrochloric acid (R05287, EC 3.8.1.2). Catalysed by 2-haloacid dehalogenase: B7017_1008, B7017_1592.
L-Allothreonine <=> Glycine. L-Allothreonine <=> Glycine + Acetaldehyde (R06171, EC 4.1.2.48). Catalysed by threonine aldolase: B7017_0553.
(R)-Lipoate <=> Lipoyl-AMP. ATP + (R)-Lipoate <=> Diphosphate + Lipoyl-AMP (R07770, EC 6.3.1.20). Catalysed by lipoate---protein ligase: B7017_0440.
Linamarin <=> Acetone cyanohydrin. Linamarin + H2O <=> Acetone cyanohydrin + beta-D-Glucose (R10040, EC 3.2.1.21). Catalysed by beta-glucosidase: B7017_1631, B7017_2108, B7017_2112; beta-glucosidase: B7017_0124, B7017_1857.
(S)-2-Aminobutanoate <=> 2-Oxobutanoate. (S)-2-Aminobutanoate + 2-Oxoglutarate <=> 2-Oxobutanoate + L-Glutamate (R10991, EC 2.6.1.42). Catalysed by branched-chain amino acid aminotransferase: B7017_0895.
(S)-2-Aminobutanoate <=> gamma-L-Glutamyl-L-2-aminobutyrate. ATP + L-Glutamate + (S)-2-Aminobutanoate <=> ADP + Orthophosphate + gamma-L-Glutamyl-L-2-aminobutyrate (R10993, EC 6.3.2.2). Catalysed by glutamate---cysteine ligase: B7017_1633.
(R)-Lipoate <=> Enzyme N6-(lipoyl)lysine. ATP + (R)-Lipoate + [Lipoyl-carrier protein]-L-lysine <=> Protein N6-(lipoyl)lysine + AMP + Diphosphate (R11143, EC 6.3.1.20). Catalysed by lipoate---protein ligase: B7017_0440.
Isomaltose <=> D-Glucose. Isomaltose + H2O <=> alpha-D-Glucose + D-Glucose (R01718, EC 3.2.1.10). Catalysed by oligo-1,6-glucosidase: B7017_0510, B7017_2068.
(R)-Lipoate <=> Lipoylprotein. ATP + (R)-Lipoate + Glycine cleavage system H <=> Lipoylprotein + AMP + Diphosphate (R12433, EC 6.3.1.20). Catalysed by lipoate---protein ligase: B7017_0440.
Dihydrolipoate <=> Dihydrolipoyl-AMP. ATP + Dihydrolipoate <=> Dihydrolipoyl-AMP + Diphosphate (R12434). Catalysed by lipoate---protein ligase: B7017_0440.
Daidzin <=> Daidzein. Daidzin + H2O <=> Daidzein + beta-D-Glucose (R13051, EC 3.2.1.21). Catalysed by beta-glucosidase: B7017_1631, B7017_2108, B7017_2112; beta-glucosidase: B7017_0124, B7017_1857.
beta-L-Fucopyranose <=> L-Fucono-1,5-lactone. beta-L-Fucopyranose + NADP+ <=> L-Fucono-1,5-lactone + NADPH + H+ (R13105, EC 1.1.1.435). Catalysed by L-fucose dehydrogenase: B7017_1262, B7017_1937.

Other genes on the map
B7017_0279: ATP synthase A chain [K02108]
B7017_0281: ATP synthase B chain [K02109]
B7017_0280: ATP synthase C chain [K02110]
B7017_0283: ATP synthase alpha chain [K02111; EC 7.1.2.2, 7.2.2.1]
B7017_0285: ATP synthase beta chain [K02112; EC 7.1.2.2, 7.2.2.1]
B7017_0282: ATP synthase delta chain [K02113]
B7017_0286: ATP synthase epsilon chain [K02114]
B7017_0284: ATP synthase gamma chain [K02115]
B7017_0176: N-acetyl Glucosamine-6-phosphate isomerase [K02564; EC 3.5.99.6]
B7017_0815: Glucosamine-6-phosphate isomerase [K02564; EC 3.5.99.6]
B7017_1219: Glucosamine-6-phosphate isomerase [K02564; EC 3.5.99.6]
B7017_1234: Peptidoglycan synthetase FtsI, penicillin-binding protein [K03587; EC 3.4.16.4]
B7017_0081: Penicillin-binding protein [K05364]
B7017_1695: putative secreted protein with D-Ala-D-Ala carboxypeptidase 3 (S13) domain [K07259; EC 3.4.16.4, 3.4.21.-]
B7017_1112: N-acylglucosamine 2-epimerase family protein [K18479; EC 5.3.1.31]

Modules complete in this genome
Valine/isoleucine biosynthesis, pyruvate => valine / 2-oxobutanoate => isoleucine (M00019)
Serine biosynthesis, glycerate-3P => serine (M00020)
Ornithine biosynthesis, glutamate => ornithine (M00028)
De novo purine biosynthesis, PRPP + glutamine => IMP (M00048)
De novo pyrimidine biosynthesis, glutamine (+ PRPP) => UMP (M00051)
beta-Oxidation, acyl-CoA synthesis (M00086)
Citrate cycle, first carbon oxidation, oxaloacetate => 2-oxoglutarate (M00010)
Glycolysis, core module involving three-carbon compounds (M00002)
Pentose phosphate pathway (Pentose phosphate cycle) (M00004)
PRPP biosynthesis, ribose-5P => PRPP (M00005)
Pentose phosphate pathway, oxidative phase, glucose-6P => ribulose-5P (M00006)
NAD biosynthesis, aspartate => quinolinate => NAD (M00115)
Pentose phosphate pathway, non-oxidative phase, fructose-6P => ribose-5P (M00007)
Proline biosynthesis, glutamate => proline (M00015)
Lysine biosynthesis, succinyl-DAP pathway, aspartate => lysine (M00016)
Methionine biosynthesis, aspartate => homoserine => methionine (M00017)
Threonine biosynthesis, aspartate => homoserine => threonine (M00018)
UDP-Glc biosynthesis, Glc => UDP-Glc (M00549)
Galactose degradation, Leloir pathway, galactose => alpha-D-glucose-1P (M00632)
UDP-Gal biosynthesis, Gal => UDP-Gal (M00554)
Isoleucine biosynthesis, threonine => 2-oxobutanoate => isoleucine (M00570)
F-type ATPase, prokaryotes and chloroplasts (M00157)
Phosphate acetyltransferase-acetate kinase pathway, acetyl-CoA => acetate (M00579)
Leucine biosynthesis, 2-oxoisovalerate => 2-oxoisocaproate (M00432)
Fatty acid biosynthesis, elongation (M00083)
Arginine biosynthesis, ornithine => arginine (M00844)
dTDP-L-Rha biosynthesis, Glc-1P => dTDP-L-Rha (M00793)
UDP-GlcNAc biosynthesis, prokaryotes, Fru-6P => UDP-GlcNAc (M00909)
Pyridoxal phosphate biosynthesis, R5P + glyceraldehyde-3P + glutamine => pyridoxal-P (M00916)
UDP-MurNAc biosynthesis, Fru-6P => UDP-MurNAc (M00995)
UDP-Galf biosynthesis, UDP-Glc => UDP-Galf (M01004)

Related pathways
Glycolysis / Gluconeogenesis; Citrate cycle (TCA cycle); Pentose phosphate pathway; Pentose and glucuronate interconversions; Fructose and mannose metabolism; Galactose metabolism; Ascorbate and aldarate metabolism; Fatty acid biosynthesis; Fatty acid degradation; Secondary bile acid biosynthesis; Oxidative phosphorylation; Arginine biosynthesis; Purine metabolism; Pyrimidine metabolism; Alanine, aspartate and glutamate metabolism; Glycine, serine and threonine metabolism; Monobactam biosynthesis; Cysteine and methionine metabolism; Valine, leucine and isoleucine degradation; Valine, leucine and isoleucine biosynthesis; Lysine biosynthesis; Lysine degradation; Arginine and proline metabolism; Carbapenem biosynthesis; Histidine metabolism; Tyrosine metabolism; Phenylalanine metabolism; Tryptophan metabolism; Phenylalanine, tyrosine and tryptophan biosynthesis; Novobiocin biosynthesis; Taurine and hypotaurine metabolism; Selenocompound metabolism; Cyanoamino acid metabolism; D-Amino acid metabolism; Glutathione metabolism; Starch and sucrose metabolism; Other glycan degradation; Amino sugar and nucleotide sugar metabolism; Streptomycin biosynthesis; Polyketide sugar unit biosynthesis; Acarbose and validamycin biosynthesis; O-Antigen nucleotide sugar biosynthesis; O-Antigen repeat unit biosynthesis; Exopolysaccharide biosynthesis; Peptidoglycan biosynthesis; Teichoic acid biosynthesis; Glycerolipid metabolism; Inositol phosphate metabolism; Glycerophospholipid metabolism; Sphingolipid metabolism; Pyruvate metabolism; Chloroalkane and chloroalkene degradation; Naphthalene degradation; Glyoxylate and dicarboxylate metabolism; Propanoate metabolism; Butanoate metabolism; C5-Branched dibasic acid metabolism; One carbon pool by folate; Methane metabolism; Carbon fixation by Calvin cycle; Other carbon fixation pathways; Thiamine metabolism; Riboflavin metabolism; Vitamin B6 metabolism; Nicotinate and nicotinamide metabolism; Pantothenate and CoA biosynthesis; Biotin metabolism; Lipoic acid metabolism; Folate biosynthesis; Terpenoid backbone biosynthesis; Nitrogen metabolism; Sulfur metabolism; Degradation of flavonoids; Biosynthesis of various plant secondary metabolites
